Organism: Mus musculus
Category: Metabolite Pathway / Metabolic
Propagated by homology from SMP0026169

## Reactions and transport
1. NADH + Dihydroxyacetone phosphate + Hydrogen Ion => NAD + Glycerol 3-phosphate; catalysed by Glycerol-3-phosphate dehydrogenase [NAD(+)], cytoplasmic (Gpd1)
2. Eicosanoyl-CoA + Glycerol 3-phosphate => Coenzyme A + LPA(20:0/0:0); catalysed by Glycerol-3-phosphate acyltransferase 1, mitochondrial (Gpam)
3. Transport: LPA(20:0/0:0) [Mitochondrial Outer Membrane] => LPA(20:0/0:0) [Endoplasmic Reticulum Membrane]
4. LPA(20:0/0:0) + Pentadecanoyl-CoA => Coenzyme A + PA(20:0/15:0); catalysed by 1-acyl-sn-glycerol-3-phosphate acyltransferase beta (Agpat2)
5. Water + PA(20:0/15:0) => DG(20:0/15:0/0:0) + Phosphate; catalysed by Phosphatidate phosphatase LPIN1 (Lpin1)
6. DG(20:0/15:0/0:0) + Decanoyl-CoA => Coenzyme A + TG(20:0/15:0/10:0); catalysed by Diacylglycerol O-acyltransferase 1 (Dgat1)

## Linked pathways
Glycolysis via Dihydroxyacetone phosphate

## Proteins
Diacylglycerol O-acyltransferase 1 (Dgat1, Q9Z2A7); Glycerol-3-phosphate acyltransferase 1, mitochondrial (Gpam, Q61586); Phosphatidate phosphatase LPIN1 (Lpin1, Q91ZP3); 1-acyl-sn-glycerol-3-phosphate acyltransferase beta (Agpat2, Q8K3K7); Glycerol-3-phosphate dehydrogenase [NAD(+)], cytoplasmic (Gpd1, P13707)

## Metabolites
Coenzyme A; DG(20:0/15:0/0:0); Decanoyl-CoA; Dihydroxyacetone phosphate; Eicosanoyl-CoA; Glycerol 3-phosphate; Hydrogen Ion; LPA(20:0/0:0); NAD; NADH; PA(20:0/15:0); Pentadecanoyl-CoA; Phosphate; TG(20:0/15:0/10:0); Water

## Summary
A triglyceride (TG, triacylglycerol, TAG, or triacylglyceride) is an ester derived from glycerol and three fatty acids. Triglycerides are the main constituents of body fat in humans and other animals, as well as vegetable fat. They are also present in the blood to enable the bidirectional transference of adipose fat and blood glucose from the liver, and are a major component of human skin oils (Wikipedia). De novo biosynthesis of triglycerides is also known as the phosphatidic acid pathway, and it is mainly associated with the liver and adipose tissue. All membrane-localized enzymes are coloured dark green in the image. First, dihydroxyacetone phosphate (or glycerone phosphate) from glycolysis is used by the cytosolic enzyme glycerol-3-phosphate dehydrogenase [NAD(+)] to synthesize sn-glycerol 3-phosphate. Second, the mitochondrial outer membrane enzyme glycerol-3-phosphate acyltransferase esterifies an acyl-group to the sn-1 position of sn-glycerol 3-phosphate to form 1-acyl-sn-glycerol 3-phosphate (lysophosphatidic acid or LPA). The next three steps are localized to the endoplasmic reticulum membrane. The enzyme 1-acyl-sn-glycerol-3-phosphate acyltransferase converts LPA into phosphatidic acid (1,2-diacyl-sn-glycerol 3-phosphate) by esterifying an acyl-group to the sn-2 position of the glycerol backbone. Next, magnesium-dependent phosphatidate phosphatase catalyzes the conversion of phosphatidic acid into diacylglycerol. Last, the enzyme diacylglycerol O-acyltransferase synthesizes triacylglycerol from diacylglycerol and a fatty acyl-CoA.

## References
PMID 8944226, PMID 3027100, PMID 3755721, PMID 3015943, PMID 11792863, PMID 11138012, PMID 16141072

Pathway: De Novo Triacylglycerol Biosynthesis TG(20:0/15:0/10:0) (SMP0100966, PW102006)